Organism: Rattus norvegicus
Category: Metabolic
Propagated by homology from PW022460

Steps:
1. NADH + Dihydroxyacetone phosphate + Hydrogen Ion => NAD + Glycerol 3-phosphate; enzyme: Glycerol-3-phosphate dehydrogenase [NAD(+)], cytoplasmic (Gpd1l)
2. Palmitoleyl-CoA + Glycerol 3-phosphate => Coenzyme A + LPA(16:1(9Z)/0:0); enzyme: Glycerol-3-phosphate acyltransferase 2, mitochondrial (Gpat2)
3. Transport: LPA(16:1(9Z)/0:0) [Mitochondrial Outer Membrane] => LPA(16:1(9Z)/0:0) [Endoplasmic Reticulum Membrane]
4. LPA(16:1(9Z)/0:0) + Stearidonoyl-CoA => Coenzyme A + PA(16:1(9Z)/18:4(6Z,9Z,12Z,15Z)); enzyme: 1-acylglycerol-3-phosphate O-acyltransferase 1
5. PA(16:1(9Z)/18:4(6Z,9Z,12Z,15Z)) + Water => DG(16:1(9Z)/18:4(6Z,9Z,12Z,15Z)/0:0) + Phosphate; enzyme: Lipin 2
6. DG(16:1(9Z)/18:4(6Z,9Z,12Z,15Z)/0:0) + Eicosatetraenoyl-CoA => Coenzyme A + TG(16:1(9Z)/18:4(6Z,9Z,12Z,15Z)/20:4(8Z,11Z,14Z,17Z)); enzyme: Diacylglycerol O-acyltransferase (Dgat1)

Linked pathways:
Glycolysis via Dihydroxyacetone phosphate

Proteins:
Glycerol-3-phosphate dehydrogenase [NAD(+)] (Gpd1l, D3ZAP9); Glycerol-3-phosphate acyltransferase 2, mitochondrial (Gpat2, D3ZI76); 1-acylglycerol-3-phosphate O-acyltransferase 1; Lipin 2; Diacylglycerol O-acyltransferase 1 (Dgat1, Q9ERM3)

Metabolites:
Coenzyme A; DG(16:1(9Z)/18:4(6Z,9Z,12Z,15Z)/0:0); Dihydroxyacetone phosphate; Eicosatetraenoyl-CoA; Glycerol 3-phosphate; Hydrogen Ion; LPA(16:1(9Z)/0:0); NAD; NADH; PA(16:1(9Z)/18:4(6Z,9Z,12Z,15Z)); Palmitoleyl-CoA; Phosphate; Stearidonoyl-CoA; TG(16:1(9Z)/18:4(6Z,9Z,12Z,15Z)/20:4(8Z,11Z,14Z,17Z)); Water

Description:
A triglyceride (TG, triacylglycerol, TAG, or triacylglyceride) is an ester derived from glycerol and three fatty acids. Triglycerides are the main constituents of body fat in humans and other animals, as well as vegetable fat. They are also present in the blood to enable the bidirectional transference of adipose fat and blood glucose from the liver, and are a major component of human skin oils (Wikipedia). De novo biosynthesis of triglycerides is also known as the phosphatidic acid pathway, and it is mainly associated with the liver and adipose tissue. All membrane-localized enzymes are coloured dark green in the image. First, dihydroxyacetone phosphate (or glycerone phosphate) from glycolysis is used by the cytosolic enzyme glycerol-3-phosphate dehydrogenase [NAD(+)] to synthesize sn-glycerol 3-phosphate. Second, the mitochondrial outer membrane enzyme glycerol-3-phosphate acyltransferase esterifies an acyl-group to the sn-1 position of sn-glycerol 3-phosphate to form 1-acyl-sn-glycerol 3-phosphate (lysophosphatidic acid or LPA). The next three steps are localized to the endoplasmic reticulum membrane. The enzyme 1-acyl-sn-glycerol-3-phosphate acyltransferase converts LPA into phosphatidic acid (1,2-diacyl-sn-glycerol 3-phosphate) by esterifying an acyl-group to the sn-2 position of the glycerol backbone. Next, magnesium-dependent phosphatidate phosphatase catalyzes the conversion of phosphatidic acid into diacylglycerol. Last, the enzyme diacylglycerol O-acyltransferase synthesizes triacylglycerol from diacylglycerol and a fatty acyl-CoA.

Pathway: De Novo Triacylglycerol Biosynthesis TG(16:1(9Z)/18:4(6Z,9Z,12Z,15Z)/20:4(8Z,11Z,14Z,17Z)) (SMP0089646, PW090666)